Biosynthesis of cofactors - Nocardioides sp. JS614 (part 2 of 2)
KEGG pathway nca01240
Organism: Nocardioides sp. JS614 (Prokaryotes > Bacteria > Actinomycetota > Nocardioides)
Projected from a reference pathway through KEGG orthologs, so not all of it need apply to this organism.

[Menaquinone biosynthesis, chorismate (+ polyprenyl-PP) => menaquinol (module M00116, partly present)]
(9) Demethylmenaquinol => Menaquinol. Demethylmenaquinol + S-Adenosyl-L-methionine <=> Menaquinol + S-Adenosyl-L-homocysteine (R09736, EC 2.1.1.163). Catalysed by demethylmenaquinone methyltransferase / 2-methoxy-6-polyprenyl-1,4-benzoquinol methylase: Noca_0519.

[De novo pyrimidine biosynthesis, glutamine (+ PRPP) => UMP (module M00051, partly present)]
(1) L-Glutamine => Carbamoyl phosphate. 2 ATP + L-Glutamine + HCO3- + H2O <=> 2 ADP + Orthophosphate + L-Glutamate + Carbamoyl phosphate (R00575, EC 6.3.5.5). Catalysed by carbamoyl-phosphate synthase large subunit: Noca_2431; carbamoyl-phosphate synthase small subunit: Noca_2430.
(2) Carbamoyl phosphate => N-Carbamoyl-L-aspartate. Carbamoyl phosphate + L-Aspartate <=> Orthophosphate + N-Carbamoyl-L-aspartate (R01397, EC 2.1.3.2). Catalysed by aspartate carbamoyltransferase catalytic subunit: Noca_1033, Noca_1631, Noca_2428.
(3) N-Carbamoyl-L-aspartate => (S)-Dihydroorotate. (S)-Dihydroorotate + H2O <=> N-Carbamoyl-L-aspartate (R01993, EC 3.5.2.3). Catalysed by dihydroorotase: Noca_2429.
(4) (S)-Dihydroorotate => Orotate. (S)-Dihydroorotate + Quinone <=> Orotate + Hydroquinone (R01868, EC 1.3.5.2). Catalysed by dihydroorotate dehydrogenase: Noca_2432.
(5) Orotate + 5-Phospho-alpha-D-ribose 1-diphosphate => Orotidine 5'-phosphate. Orotidine 5'-phosphate + Diphosphate <=> Orotate + 5-Phospho-alpha-D-ribose 1-diphosphate (R01870, EC 2.4.2.10). Catalysed by orotate phosphoribosyltransferase: Noca_4354.
(6) Orotidine 5'-phosphate => UMP. Orotidine 5'-phosphate <=> UMP + CO2 (R00965, EC 4.1.1.23). Catalysed by orotidine-5'-phosphate decarboxylase: Noca_2433.

[Thiamine biosynthesis, prokaryotes, AIR (+ DXP/glycine) => TMP/TPP (module M00895, partly present)]
(1) Sulfur-carrier protein => Adenylyl-[sulfur-carrier protein]. Reaction R07459. No gene is listed for this step.
(2) Adenylyl-[sulfur-carrier protein] => Thiocarboxy-[sulfur-carrier protein]. Reaction R07461. No gene is listed for this step.
(3) New starting compound: Glycine => Iminoglycine. Glycine + Oxygen <=> Iminoglycine + Hydrogen peroxide (R07463, EC 1.4.3.19). Catalysed by glycine oxidase: Noca_3405.
(4) 1-Deoxy-D-xylulose 5-phosphate + Iminoglycine + Thiocarboxy-[sulfur-carrier protein] => 2-[(2R,5Z)-2-Carboxy-4-methylthiazol-5(2H)-ylidene]ethyl phosphate. 1-Deoxy-D-xylulose 5-phosphate + Iminoglycine + Thiocarboxy-[sulfur-carrier protein] <=> 2-[(2R,5Z)-2-Carboxy-4-methylthiazol-5(2H)-ylidene]ethyl phosphate + Sulfur-carrier protein + 2 H2O (R10247, EC 2.8.1.10). Catalysed by thiazole synthase: Noca_3403.
(5) 2-[(2R,5Z)-2-Carboxy-4-methylthiazol-5(2H)-ylidene]ethyl phosphate => 2-(2-Carboxy-4-methylthiazol-5-yl)ethyl phosphate. Reaction R09977. No gene is listed for this step.
(6) New starting compound: Aminoimidazole ribotide => 4-Amino-2-methyl-5-(phosphooxymethyl)pyrimidine. Aminoimidazole ribotide + S-Adenosyl-L-methionine <=> 4-Amino-2-methyl-5-(phosphooxymethyl)pyrimidine + 5'-Deoxyadenosine + L-Methionine + Formate + CO (R03472, EC 4.1.99.17). Catalysed by phosphomethylpyrimidine synthase: Noca_3400.
(7) 4-Amino-2-methyl-5-(phosphooxymethyl)pyrimidine => 4-Amino-5-hydroxymethyl-2-methylpyrimidine diphosphate. ATP + 4-Amino-2-methyl-5-(phosphooxymethyl)pyrimidine <=> ADP + 4-Amino-5-hydroxymethyl-2-methylpyrimidine diphosphate (R04509, EC 2.7.4.7). Catalysed by hydroxymethylpyrimidine/phosphomethylpyrimidine kinase: Noca_3401.
(8) 4-Amino-5-hydroxymethyl-2-methylpyrimidine diphosphate + 2-(2-Carboxy-4-methylthiazol-5-yl)ethyl phosphate => Thiamin monophosphate. 4-Amino-5-hydroxymethyl-2-methylpyrimidine diphosphate + 2-(2-Carboxy-4-methylthiazol-5-yl)ethyl phosphate <=> Thiamin monophosphate + Diphosphate + CO2 (R10712, EC 2.5.1.3). Catalysed by thiamine-phosphate pyrophosphorylase: Noca_3402, Noca_3406.
(9) Thiamin monophosphate => Thiamin diphosphate. ATP + Thiamin monophosphate <=> ADP + Thiamin diphosphate (R00617, EC 2.7.4.16). Catalysed by thiamine-monophosphate kinase: Noca_3288.

[NAD biosynthesis, tryptophan => quinolinate => NAD (module M00912, partly present)]
(1) L-Tryptophan => L-Formylkynurenine. L-Tryptophan + Oxygen <=> L-Formylkynurenine (R00678, EC 1.13.11.11). Catalysed by tryptophan 2,3-dioxygenase: Noca_1224.
(2) L-Formylkynurenine => L-Kynurenine. Reaction R01959. No gene is listed for this step.
(3) L-Kynurenine => 3-Hydroxy-L-kynurenine. Reaction R01960. No gene is listed for this step.
(4) 3-Hydroxy-L-kynurenine => 3-Hydroxyanthranilate. 3-Hydroxy-L-kynurenine + H2O <=> 3-Hydroxyanthranilate + L-Alanine (R02668, EC 3.7.1.3). Catalysed by kynureninase: Noca_3396.
(5) 3-Hydroxyanthranilate => 2-Amino-3-carboxymuconate semialdehyde. Reaction R02665. No gene is listed for this step.
(6) 2-Amino-3-carboxymuconate semialdehyde => Quinolinate. Quinolinate + H2O <=> 2-Amino-3-carboxymuconate semialdehyde (R04293). Non-enzymatic.
(7) Quinolinate => Nicotinate D-ribonucleotide. Reaction R03348 (Noca_0463), as in step 3 of module M00115.
(8) Nicotinate D-ribonucleotide => Deamino-NAD+. Reaction R03005 (Noca_1820), as in step 4 of module M00115.
(9) Deamino-NAD+ => NAD+. Reaction R00257 (Noca_2044), as in step 5 of module M00115.

[Pantothenate biosynthesis, valine/L-aspartate => pantothenate (module M00119, partly present)]
(1) L-Valine <=> 3-Methyl-2-oxobutanoic acid. L-Valine + 2-Oxoglutarate <=> 3-Methyl-2-oxobutanoic acid + L-Glutamate (R01214, EC 2.6.1.42). Catalysed by branched-chain amino acid aminotransferase: Noca_2367, Noca_3367.
(2) 3-Methyl-2-oxobutanoic acid => 2-Dehydropantoate. 5,10-Methylenetetrahydrofolate + 3-Methyl-2-oxobutanoic acid + H2O <=> Tetrahydrofolate + 2-Dehydropantoate (R01226, EC 2.1.2.11). Catalysed by 3-methyl-2-oxobutanoate hydroxymethyltransferase: Noca_2042.
(3) 2-Dehydropantoate => (R)-Pantoate. Reaction R02472. No gene is listed for this step.
(4) New starting compound: L-Aspartate => beta-Alanine. L-Aspartate <=> beta-Alanine + CO2 (R00489, EC 4.1.1.11). Catalysed by aspartate 1-decarboxylase: Noca_0461.
(5) (R)-Pantoate + beta-Alanine => Pantothenate. ATP + (R)-Pantoate + beta-Alanine <=> AMP + Diphosphate + Pantothenate (R02473, EC 6.3.2.1). Catalysed by pantoate--beta-alanine ligase: Noca_0460.

[F420 biosynthesis, archaea (module M00378, partly present)]
(1) 5-Amino-6-(1-D-ribitylamino)uracil => 5-Amino-5-(4-hydroxybenzyl)-6-(D-ribitylimino)-5,6-dihydrouracil. Reaction R12161. No gene is listed for this step.
(2) 5-Amino-5-(4-hydroxybenzyl)-6-(D-ribitylimino)-5,6-dihydrouracil => 7,8-Didemethyl-8-hydroxy-5-deazariboflavin. Reaction R12162. No gene is listed for this step.
(3) New starting compound: (2S)-2-Phospholactate => (2S)-Lactyl-2-diphospho-5'-guanosine. (2S)-2-Phospholactate + GTP <=> (2S)-Lactyl-2-diphospho-5'-guanosine + Diphosphate (R09397, EC 2.7.7.68). Catalysed by 2-phospho-L-lactate/phosphoenolpyruvate guanylyltransferase: Noca_0815, Noca_0865, Noca_3295.
(4) (2S)-Lactyl-2-diphospho-5'-guanosine + 7,8-Didemethyl-8-hydroxy-5-deazariboflavin => Coenzyme F420-0. 7,8-Didemethyl-8-hydroxy-5-deazariboflavin + (2S)-Lactyl-2-diphospho-5'-guanosine <=> Coenzyme F420-0 + GMP (R09398, EC 2.7.8.28). Catalysed by LPPG:FO 2-phospho-L-lactate transferase: Noca_1410.
(5) Coenzyme F420-0 => Coenzyme F420-1. Coenzyme F420-0 + GTP + L-Glutamate <=> Coenzyme F420-1 + GDP + Orthophosphate (R09399, EC 6.3.2.31). Catalysed by coenzyme F420-0:L-glutamate ligase / coenzyme F420-1:gamma-L-glutamate ligase: Noca_1409.
(6) Coenzyme F420-1 => Coenzyme F420. Coenzyme F420-1 + GTP + L-Glutamate <=> Coenzyme F420 + GDP + Orthophosphate (R09400, EC 6.3.2.34). Catalysed by coenzyme F420-0:L-glutamate ligase / coenzyme F420-1:gamma-L-glutamate ligase: Noca_1409.

[Molybdenum cofactor biosynthesis, GTP => molybdenum cofactor (module M00880, partly present)]
(1) GTP => (8S)-3',8-Cyclo-7,8-dihydroguanosine 5'-triphosphate. GTP + S-Adenosyl-L-methionine + Reduced acceptor <=> (8S)-3',8-Cyclo-7,8-dihydroguanosine 5'-triphosphate + 5'-Deoxyadenosine + L-Methionine + Acceptor (R09394, EC 4.1.99.22). Catalysed by GTP 3',8-cyclase: Noca_0574, Noca_2567.
(2) (8S)-3',8-Cyclo-7,8-dihydroguanosine 5'-triphosphate => Precursor Z. (8S)-3',8-Cyclo-7,8-dihydroguanosine 5'-triphosphate + H2O <=> Precursor Z + Diphosphate (R11372, EC 4.6.1.17). Catalysed by cyclic pyranopterin monophosphate synthase: Noca_0792.
(3) Precursor Z => Molybdopterin. Precursor Z + 2 Thiocarboxy-[sulfur-carrier protein] <=> Molybdopterin + 2 Sulfur-carrier protein (R09395, EC 2.8.1.12). Catalysed by molybdopterin synthase catalytic subunit: Noca_1526.
(4) Molybdopterin => Adenylated molybdopterin. Reaction R09726. No gene is listed for this step.
(5) Adenylated molybdopterin => Molybdoenzyme molybdenum cofactor. Adenylated molybdopterin + Molybdate <=> Molybdoenzyme molybdenum cofactor + AMP + H2O (R09735, EC 2.10.1.1). Catalysed by molybdopterin molybdotransferase: Noca_0791.

[Further reactions]
  Cobalt-sirohydrochlorin => Cobalt-factor III. Cobalt-sirohydrochlorin + S-Adenosyl-L-methionine <=> Cobalt-factor III + S-Adenosyl-L-homocysteine (R05808, EC 2.1.1.151). Catalysed by precorrin-2 C20-methyltransferase / precorrin-3B C17-methyltransferase: Noca_2892, Noca_3409.
  Cobalt-precorrin 4 => Cobalt-precorrin 5A. Cobalt-precorrin 4 + S-Adenosyl-L-methionine <=> Cobalt-precorrin 5A + S-Adenosyl-L-homocysteine (R05810, EC 2.1.1.271). Catalysed by precorrin-4/cobalt-precorrin-4 C11-methyltransferase: Noca_2891, Noca_3408.
  Cobalt-precorrin 6 => Cobalt-dihydro-precorrin 6. Cobalt-precorrin 6 + NADH + H+ <=> Cobalt-dihydro-precorrin 6 + NAD+ (R05812, EC 1.3.1.106). Catalysed by precorrin-6A/cobalt-precorrin-6A reductase: Noca_2881.
  Cobalt-dihydro-precorrin 6 => Cobalt-precorrin 7. Cobalt-dihydro-precorrin 6 + S-Adenosyl-L-methionine <=> Cobalt-precorrin 7 + S-Adenosyl-L-homocysteine + CO2 (R07774, EC 2.1.1.196). Catalysed by precorrin-6B C5,15-methyltransferase / cobalt-precorrin-6B C5,C15-methyltransferase: Noca_2890.
  Cobalt-precorrin 7 => Cobalt-precorrin 8. Cobalt-precorrin 7 + S-Adenosyl-L-methionine <=> Cobalt-precorrin 8 + S-Adenosyl-L-homocysteine (R07775, EC 2.1.1.289). Catalysed by precorrin-6B C5,15-methyltransferase / cobalt-precorrin-6B C5,C15-methyltransferase: Noca_2890.
  Cobalt-precorrin 8 <=> Cobyrinate (R05814, EC 5.4.99.60). Catalysed by precorrin-8X/cobalt-precorrin-8 methylmutase: Noca_2893.
  Cobyrinate => Cob(II)yrinate a,c diamide. Cobyrinate + 2 L-Glutamine + 2 ATP + 2 H2O <=> Cob(II)yrinate a,c diamide + 2 L-Glutamate + 2 ADP + 2 Orthophosphate (R05815, EC 6.3.5.11). Catalysed by cobyrinic acid a,c-diamide synthase: Noca_2887.
  Malonyl-[acp] methyl ester => 3-Ketoglutaryl-[acp] methyl ester. Malonyl-[acp] methyl ester + Malonyl-[acyl-carrier protein] <=> 3-Ketoglutaryl-[acp] methyl ester + CO2 + Acyl-carrier protein (R10115, EC 2.3.1.179). Catalysed by 3-oxoacyl-[acyl-carrier-protein] synthase II: Noca_1987, Noca_4118.
  3-Ketoglutaryl-[acp] methyl ester => 3-Hydroxyglutaryl-[acp] methyl ester. 3-Ketoglutaryl-[acp] methyl ester + NADPH + H+ <=> 3-Hydroxyglutaryl-[acp] methyl ester + NADP+ (R10116, EC 1.1.1.100). Catalysed by 3-oxoacyl-[acyl-carrier protein] reductase: Noca_1285, Noca_1846, Noca_1847, Noca_1857, Noca_2571, Noca_2766, Noca_2848.
  Glutaryl-[acp] methyl ester => 3-Ketopimeloyl-[acp] methyl ester. Glutaryl-[acp] methyl ester + Malonyl-[acyl-carrier protein] <=> 3-Ketopimeloyl-[acp] methyl ester + CO2 + Acyl-carrier protein (R10119, EC 2.3.1.179). Catalysed by 3-oxoacyl-[acyl-carrier-protein] synthase II: Noca_1987, Noca_4118.
  3-Ketopimeloyl-[acp] methyl ester => 3-Hydroxypimeloyl-[acp] methyl ester. 3-Ketopimeloyl-[acp] methyl ester + NADPH + H+ <=> 3-Hydroxypimeloyl-[acp] methyl ester + NADP+ (R10120, EC 1.1.1.100). Catalysed by 3-oxoacyl-[acyl-carrier protein] reductase: Noca_1285, Noca_1846, Noca_1847, Noca_1857, Noca_2571, Noca_2766, Noca_2848.
  2-Methoxy-6-all-trans-polyprenyl-1,4-benzoquinol => 5-Methoxy-2-methyl-3-(all-trans-polyprenyl)benzene-1,4-diol. S-Adenosyl-L-methionine + 2-Methoxy-6-all-trans-polyprenyl-1,4-benzoquinol <=> S-Adenosyl-L-homocysteine + 5-Methoxy-2-methyl-3-(all-trans-polyprenyl)benzene-1,4-diol (R09737, EC 2.1.1.201). Catalysed by demethylmenaquinone methyltransferase / 2-methoxy-6-polyprenyl-1,4-benzoquinol methylase: Noca_0519.
  D-Fructose 6-phosphate => D-Mannose 6-phosphate. D-Mannose 6-phosphate <=> D-Fructose 6-phosphate (R00772, EC 5.3.1.8). Catalysed by mannose-6-phosphate isomerase: Noca_1596, Noca_4186, Noca_4202.
  7,8-Dihydroneopterin => 6-(Hydroxymethyl)-7,8-dihydropterin. 7,8-Dihydroneopterin <=> Glycolaldehyde + 6-(Hydroxymethyl)-7,8-dihydropterin (R03504, EC 4.1.2.25). Catalysed by 7,8-dihydroneopterin aldolase/epimerase/oxygenase: Noca_0447.
  6-(Hydroxymethyl)-7,8-dihydropterin => Dihydropteroate. 6-(Hydroxymethyl)-7,8-dihydropterin + 4-Aminobenzoate <=> Dihydropteroate + H2O (R03066, EC 2.5.1.15). Catalysed by dihydropteroate synthase: Noca_0446, Noca_0638, Noca_4156.
  6-Hydroxymethyl-7,8-dihydropterin diphosphate => Dihydropteroate. 6-Hydroxymethyl-7,8-dihydropterin diphosphate + 4-Aminobenzoate <=> Diphosphate + Dihydropteroate (R03067, EC 2.5.1.15). Catalysed by dihydropteroate synthase: Noca_0446, Noca_0638, Noca_4156.
  Dihydropteroate => Dihydrofolate. ATP + Dihydropteroate + L-Glutamate <=> ADP + Orthophosphate + Dihydrofolate (R02237, EC 6.3.2.12, 6.3.2.17). Catalysed by dihydrofolate synthase / folylpolyglutamate synthase: Noca_3470.
  D-Glucose 1-phosphate => UDP-glucose. UTP + D-Glucose 1-phosphate <=> Diphosphate + UDP-glucose (R00289, EC 2.7.7.9). Catalysed by UTP--glucose-1-phosphate uridylyltransferase: Noca_0790.
  UDP-glucose => UDP-glucuronate. UDP-glucose + H2O + 2 NAD+ <=> UDP-glucuronate + 2 NADH + 2 H+ (R00286, EC 1.1.1.22). Catalysed by UDPglucose 6-dehydrogenase: Noca_4579.
  2-Oxo-3-hydroxy-4-phosphobutanoate <=> O-Phospho-4-hydroxy-L-threonine. O-Phospho-4-hydroxy-L-threonine + 2-Oxoglutarate <=> 2-Oxo-3-hydroxy-4-phosphobutanoate + L-Glutamate (R05085, EC 2.6.1.52). Catalysed by phosphoserine aminotransferase: Noca_0730.
  Pyridoxine phosphate => Pyridoxal phosphate. Pyridoxine phosphate + Oxygen <=> Hydrogen peroxide + Pyridoxal phosphate (R00278, EC 1.4.3.5). Catalysed by pyridoxamine 5'-phosphate oxidase: Noca_0734.
  6-Amino-6-deoxyfutalosine => Futalosine. 6-Amino-6-deoxyfutalosine + H2O <=> Futalosine + Ammonia (R10695, EC 3.5.4.40). Catalysed by aminodeoxyfutalosine deaminase: Noca_1355.
  Phosphoenolpyruvate => (2R)-O-Phospho-3-sulfolactate. (2R)-O-Phospho-3-sulfolactate <=> Sulfite + Phosphoenolpyruvate (R07476, EC 4.4.1.19). Catalysed by phosphosulfolactate synthase: Noca_4816, Noca_4839.
  3-Aminopropanal => beta-Alanine. 3-Aminopropanal + NAD+ + H2O <=> beta-Alanine + NADH + H+ (R00904, EC 1.2.1.3). Catalysed by aldehyde dehydrogenase (NAD+): Noca_3529, Noca_3634.
  8-Amino-7-(carboxyamino)nonanoate => Dethiobiotin. 8-Amino-7-(carboxyamino)nonanoate + ATP <=> Dethiobiotin + ADP + Orthophosphate (R12934, EC 6.3.3.3). Catalysed by dethiobiotin synthetase: Noca_3412.
  Fe-coproporphyrin III => Heme. Fe-coproporphyrin III + 2 S-Adenosyl-L-methionine <=> Heme + 2 CO2 + 2 5'-Deoxyadenosine + 2 L-Methionine (R12002, EC 1.3.98.6). Catalysed by AdoMet-dependent heme synthase: Noca_1430, Noca_4381.
  Dihydrolipoylprotein => Enzyme N6-(dihydrolipoyl)lysine. Dihydrolipoylprotein + Lipoyl-carrier protein E2 <=> Glycine cleavage system H + Enzyme N6-(dihydrolipoyl)lysine (R12432, EC 2.3.1.204). Catalysed by lipoyl-[GcvH]:protein N-lipoyltransferase: Noca_0105.
  D-Ribose 5-phosphate + D-Glyceraldehyde 3-phosphate + L-Glutamine => Pyridoxal phosphate. D-Ribose 5-phosphate + D-Glyceraldehyde 3-phosphate + L-Glutamine <=> Pyridoxal phosphate + L-Glutamate + 3 H2O + Orthophosphate (R10089, EC 4.3.3.6). Catalysed by pyridoxal 5'-phosphate synthase pdxS subunit: Noca_2381; pyridoxal 5'-phosphate synthase pdxT subunit: Noca_2382.
  7,8-Dihydroneopterin 3'-triphosphate => 7,8-Dihydroneopterin. 7,8-Dihydroneopterin 3'-triphosphate + 3 H2O <=> 7,8-Dihydroneopterin + 3 Orthophosphate (R04620, EC 3.1.3.1). Catalysed by alkaline phosphatase D: Noca_3819.
  Chorismate => 4-Amino-4-deoxychorismate. Chorismate + L-Glutamine <=> 4-Amino-4-deoxychorismate + L-Glutamate (R01716, EC 2.6.1.85). Catalysed by para-aminobenzoate synthetase: Noca_4527.
  Phylloquinone => Phylloquinol. Phylloquinone + NADH + H+ <=> Phylloquinol + NAD+ (R03816, EC 1.6.5.2). Catalysed by NAD(P)H dehydrogenase (quinone): Noca_0636; NAD(P)H dehydrogenase (quinone): Noca_0421, Noca_1499, Noca_2181.
  Heme => Heme O. Heme + H2O + trans,trans-Farnesyl diphosphate <=> Heme O + Diphosphate (R07411, EC 2.5.1.141). Catalysed by heme o synthase: Noca_2542.
  Heme O => Heme A. Heme O + H2O + 2 Acceptor <=> Heme A + 2 Reduced acceptor (R07412, EC 1.17.99.9). Catalysed by heme a synthase: Noca_2543.
  GTP => 7,8-Dihydroneopterin 3'-triphosphate. GTP + H2O <=> 7,8-Dihydroneopterin 3'-triphosphate + Formate (R00424, EC 3.5.4.16). Catalysed by GTP cyclohydrolase IA: Noca_0445, Noca_3354, Noca_4850.
  7,8-Dihydroneopterin 3'-triphosphate => 6-Pyruvoyltetrahydropterin. 7,8-Dihydroneopterin 3'-triphosphate <=> 6-Pyruvoyltetrahydropterin + Triphosphate (R04286, EC 4.2.3.12). Catalysed by 6-pyruvoyltetrahydropterin/6-carboxytetrahydropterin synthase: Noca_1099.
  4-Methyl-5-(2-phosphooxyethyl)thiazole + 4-Amino-5-hydroxymethyl-2-methylpyrimidine diphosphate => Thiamin monophosphate. 4-Amino-5-hydroxymethyl-2-methylpyrimidine diphosphate + 4-Methyl-5-(2-phosphooxyethyl)thiazole <=> Diphosphate + Thiamin monophosphate (R03223, EC 2.5.1.3). Catalysed by thiamine-phosphate pyrophosphorylase: Noca_3402, Noca_3406.
  Menaquinone => Menaquinol. Menaquinone + H+ + NADH <=> Menaquinol + NAD+ (R02964, EC 1.6.5.2). Catalysed by NAD(P)H dehydrogenase (quinone): Noca_0636; NAD(P)H dehydrogenase (quinone): Noca_0421, Noca_1499, Noca_2181.
  NAD+ => NADP+. ATP + NAD+ <=> ADP + NADP+ (R00104, EC 2.7.1.23). Catalysed by NAD+ kinase: Noca_2481.
  Tetrahydrofolate <=> THF-L-glutamate. ATP + Tetrahydrofolate + L-Glutamate <=> ADP + Orthophosphate + THF-L-glutamate (R00942, EC 6.3.2.17). Catalysed by dihydrofolate synthase / folylpolyglutamate synthase: Noca_3470.
  4-Amino-5-hydroxymethyl-2-methylpyrimidine => 4-Amino-2-methyl-5-(phosphooxymethyl)pyrimidine. ATP + 4-Amino-5-hydroxymethyl-2-methylpyrimidine <=> ADP + 4-Amino-2-methyl-5-(phosphooxymethyl)pyrimidine (R03471, EC 2.7.1.49). Catalysed by hydroxymethylpyrimidine/phosphomethylpyrimidine kinase: Noca_3401.
  Enzyme N6-(dihydrolipoyl)lysine <=> Enzyme N6-(lipoyl)lysine. Enzyme N6-(dihydrolipoyl)lysine + NAD+ <=> Enzyme N6-(lipoyl)lysine + NADH + H+ (R07618, EC 1.8.1.4). Catalysed by dihydrolipoyl dehydrogenase: Noca_2304, Noca_3518.
  Pyridoxal <=> Pyridoxal phosphate. ATP + Pyridoxal <=> ADP + Pyridoxal phosphate (R00174, EC 2.7.1.35). Catalysed by pyridoxine kinase: Noca_4006.
  L-Methionine => S-Adenosyl-L-methionine. Orthophosphate + Diphosphate + S-Adenosyl-L-methionine <=> ATP + L-Methionine + H2O (R00177, EC 2.5.1.6). Catalysed by S-adenosylmethionine synthetase: Noca_2439.
  Nicotinamide => Nicotinate. Nicotinamide + H2O <=> Nicotinate + Ammonia (R01268, EC 3.5.1.19). Catalysed by nicotinamidase/pyrazinamidase: Noca_1301.
  Nicotinate => Nicotinate D-ribonucleotide. Nicotinate D-ribonucleotide + Diphosphate + ADP + Orthophosphate <=> Nicotinate + 5-Phospho-alpha-D-ribose 1-diphosphate + ATP + H2O + H+ (R01724, EC 6.3.4.21). Catalysed by nicotinate phosphoribosyltransferase: Noca_1307.
  Cob(I)alamin => Cobamide coenzyme. ATP + Cob(I)alamin <=> Triphosphate + Cobamide coenzyme (R01492, EC 2.5.1.17). Catalysed by cob(I)alamin adenosyltransferase: Noca_1770; cob(I)alamin adenosyltransferase: Noca_2888.
  Pyridoxine <=> Pyridoxine phosphate. ATP + Pyridoxine <=> ADP + Pyridoxine phosphate (R01909, EC 2.7.1.35). Catalysed by pyridoxine kinase: Noca_4006.
  3-(4-Hydroxyphenyl)pyruvate => Homogentisate. 3-(4-Hydroxyphenyl)pyruvate + Oxygen <=> Homogentisate + CO2 (R02521, EC 1.13.11.27). Catalysed by 4-hydroxyphenylpyruvate dioxygenase: Noca_1295.
  L-Cysteine => [Enzyme]-S-sulfanylcysteine. [Enzyme]-cysteine + L-Cysteine <=> [Enzyme]-S-sulfanylcysteine + L-Alanine (R07460, EC 2.8.1.7). Catalysed by cysteine desulfurase: Noca_3142, Noca_3446.
  Reduced FMN => Dimethylbenzimidazole. Reduced FMN + Oxygen <=> Dimethylbenzimidazole + D-Erythrose 4-phosphate + H2O (R09083, EC 1.13.11.79). Catalysed by 5,6-dimethylbenzimidazole synthase: Noca_3407.
  THF-polyglutamate <=> THF-polyglutamate. ATP + THF-polyglutamate(n) + L-Glutamate <=> ADP + Orthophosphate + THF-polyglutamate(n+1) (R04241, EC 6.3.2.17). Catalysed by dihydrofolate synthase / folylpolyglutamate synthase: Noca_3470.

[Other genes on the map]
  Noca_0448: 2-amino-4-hydroxy-6-hydroxymethyldihydropteridine pyrophosphokinase [K00950; EC 2.7.6.3]

[Modules complete in this genome]
  Adenine ribonucleotide biosynthesis, IMP => ADP,ATP (M00049)
  Pyrimidine ribonucleotide biosynthesis, UMP => UDP/UTP,CDP/CTP (M00052)
  C1-unit interconversion, prokaryotes (M00140)
  NAD biosynthesis, aspartate => quinolinate => NAD (M00115)
  Coenzyme A biosynthesis, pantothenate => CoA (M00120)
  Cobalamin biosynthesis, cobyrinate a,c-diamide => cobalamin (M00122)
  Biotin biosynthesis, pimeloyl-ACP/CoA => biotin (M00123)
  Siroheme biosynthesis, glutamyl-tRNA => siroheme (M00846)
  Lipoic acid biosynthesis, plants and bacteria, octanoyl-ACP => dihydrolipoyl-E2/H (M00881)
  Heme biosynthesis, bacteria, glutamyl-tRNA => coproporphyrin III => heme (M00926)
  Pyridoxal phosphate biosynthesis, R5P + glyceraldehyde-3P + glutamine => pyridoxal-P (M00916)
